Pentose and glucuronate interconversions in Escherichia coli KTE156
Subsystem of AGORA2 Escherichia coli KTE156, a genome-scale metabolic model of Escherichia coli KTE156, version 2.01. It holds 29 reactions and 47 genes.

1. 2-dehydro-3-deoxy-D-pentonate aldolase
   2-Dehydro-3-deoxy-L-pentonate <-> glycolaldehyde + Pyruvate  (cytosol)
   Genes: WP_001198725.1

2. 2-Dehydro-3-deoxy-D-fuconate glycolaldehyde
   2-Dehydro-3-deoxy-D-fuconate <-> (R)-lactaldehyde + Pyruvate  (cytosol)
   Genes: WP_001198725.1

3. lacaldehyde reductase (R-propane-1,2-diol forming), EC 1.1.1.77
   H+ + (R)-lactaldehyde + NADH <-> (R)-propane-1,2-diol + NAD+  (cytosol)
   Genes: WP_000013588.1 or A31A_RS05880
   MetaNetX MNXR30684

4. arabinose-5-phosphate isomerase, EC 5.3.1.13
   D-ribulose 5-phosphate(2-) <-> D-Arabinose 5-phosphate  (cytosol)
   Genes: A31A_RS03870 or A31A_RS05670
   MetaNetX MNXR300

5. ATP:D-arabinose 5-phosphotransferase
   D-Arabinose + ATP <-> ADP + D-Arabinose 5-phosphate + H+  (cytosol)
   Genes: WP_000127091.1 or A31A_RS01335
   MetaNetX MNXR8073

6. altronate hydrolase, EC 4.2.1.7
   D-Altronate -> 2-Dehydro-3-deoxy-D-gluconate + H2O  (cytosol)
   Genes: A31A_RS04385
   MetaNetX MNXR686

7. 2-dehydro-3-deoxygluconokinase, EC 2.7.1.178, 2.7.1.45
   2-Dehydro-3-deoxy-D-gluconate + ATP -> 2-Dehydro-3-deoxy-D-gluconate 6-phosphate + ADP + H+  (cytosol)
   Genes: A31A_RS02265

8. 2-deoxy-D-gluconate 3-dehydrogenase
   2-Dehydro-3-deoxy-D-gluconate + NAD+ <-> 2,5-Diketo-3-deoxy-D-gluconate + H+ + NADH  (cytosol)
   Genes: A31A_RS05675 or WP_000603502.1

9. L-arabinose isomerase, EC 5.3.1.4
   L-arabinose <-> L-Ribulose  (cytosol)
   Genes: (WP_000151748.1 or A31A_RS18855) or (A31A_RS09565 or WP_001170664.1 or A31A_RS11800)
   MetaNetX MNXR5440

10. 2-deoxy-D-gluconate 3-dehydrogenase
   2-Deoxy-D-gluconate + NAD+ <-> 3-Dehydro-2-deoxy-D-gluconate + H+ + NADH  (cytosol)
   Genes: A31A_RS05675

11. D ribose aldose ketose isomerase
   D-ribose <-> D-ribulose  (cytosol)
   Genes: A31A_RS13355
   MetaNetX MNXR71594

12. L-Galactono-1,4-lactone:oxygen 3-oxidoreductase
   L-Galactono-1,4-lactone + O2 <-> L-ascorbate + Hydrogen peroxide + H+  (cytosol)
   Genes: WP_000853959.1

13. D-Gluconate:NAD+ 5-oxidoreductase
   D-gluconate + NAD+ <-> 5-Dehydro-D-gluconate + H+ + NADH  (cytosol)
   Genes: WP_000998695.1

14. ATP:D-galacturonate 1-phosphotransferase
   ATP + D-Galacturonate <-> ADP + D-Galacturonate 1-phosphate  (cytosol)
   Genes: WP_001295424.1

15. glucuronate isomerase (D-glucuronate), EC 5.3.1.12
   D-glucuronate <-> D-Fructuronate  (cytosol)
   Genes: (A31A_RS04380 or WP_000187442.1) or WP_001572814.1
   MetaNetX MNXR2849

16. Mannonate oxidoreductase, EC 1.1.1.57
   D-Mannonate + NAD+ <-> D-Fructuronate + H+ + NADH  (cytosol)
   Genes: (A31A_RS19475 or A31A_RS12130 or WP_000527809.1) or WP_001572548.1
   MetaNetX MNXR3421

17. glucuronate isomerase (D-galacturonate), EC 5.3.1.12
   D-Galacturonate <-> D-Tagaturonate  (cytosol)
   Genes: (A31A_RS04380 or WP_000187442.1) or WP_001572814.1
   MetaNetX MNXR84894

18. tagaturonate reductase, EC 1.1.1.58
   D-Altronate + NAD+ <-> H+ + NADH + D-Tagaturonate  (cytosol)
   Genes: WP_000854633.1 or A31A_RS12240
   MetaNetX MNXR4977

19. 3-keto-L-gulonate 6-phosphate decarboxylase, EC 4.1.1.85
   3-keto-L-gulonate-6-phosphate + H+ -> CO2 + L-Xylulose 5-phosphate  (cytosol)
   Genes: A31A_RS20140
   MetaNetX MNXR3177

20. L-ribulose-5-phosphate 3-epimerase, EC 5.1.3.22, 5.-.-.-
   L-Ribulose 5-phosphate <-> L-Xylulose 5-phosphate  (cytosol)
   Genes: 1182730.3.4172_38.peg or 1182730.3.507_37.peg
   MetaNetX MNXR5347

21. D-mannonate hydrolyase, EC 4.2.1.8
   D-Mannonate -> 2-Dehydro-3-deoxy-D-gluconate + H2O  (cytosol)
   Genes: WP_000438582.1 or A31A_RS19480
   MetaNetX MNXR3617

22. ATP:D-ribulose-5-phosphate 1-phosphotransferase, EC 2.7.1.19
   ATP + D-ribulose 5-phosphate(2-) <-> ADP + H+ + D-Ribulose 1,5-bisphosphate  (cytosol)
   Genes: WP_001274680.1 or A31A_RS19200
   MetaNetX MNXR8268

23. L-ribulose-phosphate 4-epimerase, EC 5.1.3.4
   L-Ribulose 5-phosphate <-> D-xylulose 5-phosphate(2-)  (cytosol)
   Genes: WP_000888666.1 or A31A_RS18860
   MetaNetX MNXR4588

24. Rhamnulokinase, EC 2.7.1.5
   ATP + L-xylulose <-> ADP + H+ + L-Xylulose 1-phosphate  (cytosol)
   Genes: A31A_RS00320 or WP_000144059.1
   MetaNetX MNXR73818

25. UDP-glucose 4,6-hydro-lyase (UDP-4-dehydro-6-deoxy-D-glucose-forming)
   UDPglucose <-> H2O + UDP-4-dehydro-6-deoxy-D-glucose  (cytosol)
   Genes: A31A_RS19480 or WP_000438582.1

26. UDPglucoseNAD+ oxidoreductase, EC 1.1.1.22
   H2O + 2 NAD+ + UDPglucose <-> 3 H+ + 2 NADH + UDP-D-glucuronate  (cytosol)
   Genes: WP_001572818.1 or A31A_RS09655
   MetaNetX MNXR70030

27. xylose isomerase, EC 5.3.1.5
   aldehydo-D-xylose <-> D-xylulose  (cytosol)
   Genes: (A31A_RS02060 or WP_001149591.1) or (A31A_RS21020 or WP_000789986.1)
   MetaNetX MNXR93714

28. 3-Dehydro-L-gulonate:NAD+ 2-oxidoreductase, EC 1.1.1.130
   3-dehydro-L-gulonate + NADP+ <-> (4R,5S)-4,5,6-trihydroxy-2,3-dioxohexanoate + H+ + NADPH  (cytosol)
   Genes: A31A_RS02010 or A31A_RS02010
   MetaNetX MNXR5409

29. 2,3 dioxo-L-gulonate reductase, EC 1.1.1.-
   (4R,5S)-4,5,6-trihydroxy-2,3-dioxohexanoate + H+ + NADH -> 3-dehydro-L-gulonate + NAD+  (cytosol)
   Genes: A31A_RS02010 or A31A_RS02010
   MetaNetX MNXR1722

Genes: WP_001198725.1, A31A_RS02010, A31A_RS03870, A31A_RS05670, A31A_RS04385, WP_000127091.1, A31A_RS01335, WP_000151748.1, A31A_RS18855, A31A_RS09565, WP_001170664.1, A31A_RS11800, A31A_RS02265, A31A_RS05675, WP_000603502.1, A31A_RS13355, WP_000853959.1, WP_000998695.1, WP_001295424.1, A31A_RS04380, WP_000187442.1, WP_001572814.1, A31A_RS20140, WP_000013588.1, A31A_RS05880, A31A_RS19475, A31A_RS12130, WP_000527809.1, WP_001572548.1, WP_000438582.1, A31A_RS19480, WP_001274680.1, A31A_RS19200, 1182730.3.4172_38.peg, 1182730.3.507_37.peg, WP_000888666.1, A31A_RS18860, A31A_RS00320, WP_000144059.1, WP_000854633.1, A31A_RS12240, WP_001572818.1, A31A_RS09655, A31A_RS02060, WP_001149591.1, A31A_RS21020, WP_000789986.1